De Novo Triacylglycerol Biosynthesis TG(16:0/18:3(9Z,12Z,15Z)/16:1(9Z)) (SMP0152075)

Organism: Bos taurus
Category: Metabolite Pathway / Metabolic
Propagated by homology from SMP0018101

Reactions among these elements:
1. Dihydroxyacetone phosphate + NADH => Glycerol 3-phosphate + NAD; catalyst: Glycerol-3-phosphate dehydrogenase [NAD(+)], cytoplasmic (GPD1)
2. LysoPA(16:0/0:0) + α-Linolenoyl-CoA => Coenzyme A + PA(16:0/18:3(9Z,12Z,15Z)); catalyst: 1-Acyl-sn-glycerol-3-phosphate acyltransferase (AGPAT1)
3. PA(16:0/18:3(9Z,12Z,15Z)) + Water => DG(16:0/18:3(9Z,12Z,15Z)/0:0) + Phosphate; catalyst: Phosphatidate phosphatase
4. DG(16:0/18:3(9Z,12Z,15Z)/0:0) + Palmitoleyl-CoA => TG(16:0/18:3(9Z,12Z,15Z)/16:1(9Z)) + Coenzyme A; catalyst: Diacylglycerol O-acyltransferase

Proteins:
Glycerol-3-phosphate dehydrogenase [NAD(+)], cytoplasmic (GPD1, Q5EA88)

Metabolites:
Coenzyme A; DG(16:0/18:3(9Z,12Z,15Z)/0:0); Dihydroxyacetone phosphate; Glycerol 3-phosphate; Hydrogen Ion; LysoPA(16:0/0:0); NAD; NADH; PA(16:0/18:3(9Z,12Z,15Z)); Palmitoleyl-CoA; Phosphate; TG(16:0/18:3(9Z,12Z,15Z)/16:1(9Z)); Water; α-Linolenoyl-CoA

Summary:
A triglyceride (TG, triacylglycerol, TAG, or triacylglyceride) is an ester derived from glycerol and three fatty acids. Triglycerides are the main constituents of body fat in humans and other animals, as well as vegetable fat. They are also present in the blood to enable the bidirectional transference of adipose fat and blood glucose from the liver, and are a major component of human skin oils. (Wikipedia) De novo biosynthesis of triglycerides is also known as the phosphatidic acid pathway, and it is mainly associated with the liver and adipose tissue. All membrane-localized enzymes are coloured dark green in the image. First, dihydroxyacetone phosphate (or glycerone phosphate) from glycolysis is used by the cytosolic enzyme glycerol-3-phosphate dehydrogenase [NAD(+)] to synthesize sn-glycerol 3-phosphate. Second, the mitochondrial outer membrane enzyme glycerol-3-phosphate acyltransferase esterifies an acyl-group to the sn-1 position of sn-glycerol 3-phosphate to form 1-acyl-sn-glycerol 3-phosphate (lysophosphatidic acid or LPA). The next three steps are localized to the endoplasmic reticulum membrane. The enzyme 1-acyl-sn-glycerol-3-phosphate acyltransferase converts LPA into phosphatidic acid (1,2-diacyl-sn-glycerol 3-phosphate) by esterifying an acyl-group to the sn-2 position of the glycerol backbone. Next, magnesium-dependent phosphatidate phosphatase catalyzes the conversion of phosphatidic acid into diacylglycerol. Last, the enzyme diacylglycerol O-acyltransferase synthesizes triacylglycerol from diacylglycerol and a fatty acyl-CoA.

References:
PMID 16305752, PMID 16276094, PMID 11860120, PMID 19393038, PMID 11827942, PMID 12077321